AGORA2 Helicobacter pylori GAM260BSi: Beta-alanine metabolism
Organism: Helicobacter pylori GAM260BSi
5 reactions and 5 genes.
Reactions are grouped by the subsystem they have in other AGORA2 strains.

- 4-Aminobutanal + H2O + NAD+ -> 4-Aminobutanoate + 2 H+ + NADH in the cytoplasm. Aminobutyraldehyde Dehydrogenase (EC 1.2.1.-, 1.2.1.19, 1.2.1.3), encoded by WP_001954487.1 or WP_001954954.1 or HMPREF1418_RS07715.
- 4-Aminobutanal + H2O + NADP+ <-> 4-Aminobutanoate + 2 H+ + NADPH in the cytoplasm. 4-Aminobutyraldehyde:nad[c]+ oxidoreductase (EC 1.2.1.3), encoded by WP_001954487.1.
- L-aspartate + H+ -> beta-alanine + CO2 in the cytoplasm. Aspartate 1-Decarboxylase (EC 4.1.1.11, 4.1.1.15), encoded by 1159046.3.1374.peg.
- Anserine + H2O <-> 3-Methylhistidine + beta-alanine in the cytoplasm. beta-Alanyl-N(pai)-methyl-L-histidine hydrolase, encoded by HMPREF1418_RS04785.
- beta-Aminopropion aldehyde + H2O + NAD+ -> beta-alanine + 2 H+ + NADH in the cytoplasm. Beta-Aminopropion Aldehyde:NAD+ Oxidoreductase, encoded by WP_001954487.1.